One subsystem of Ecoli_core_model (mpgerstl/tEFMA), a genome-scale metabolic model of Escherichia coli str. K-12 substr. MG1655: 4 reactions and 6 genes.

1. homoserine O succinyltransferase, EC 2.3.1.46
   L_Homoserine + Succinyl-CoA → Coenzyme-A + O Succinyl L homoserine  (cytoplasm)
   Genes: metA [b4013]

2. O succinylhomoserine lyase L cysteine, EC 4.2.99.9
   L_Cysteine + O Succinyl L homoserine → L_Cystathionine + H + Succinate  (cytoplasm)
   Genes: metB [b3939]

3. cystathionine b lyase, EC 4.4.1.8
   L_Cystathionine + H2O → L_Homocysteine + Ammonium + Pyruvate  (cytoplasm)
   Genes: metC [b3008] or malY [b1622]

4. methionine synthase, EC 2.1.1.13
   5_Methyltetrahydrofolate + L_Homocysteine → L_Methionine + 5 6 7 8 Tetrahydrofolate  (cytoplasm)
   Genes: metH [b4019] or metE [b3829]

Genes: metA, metB, metC, malY, metH, metE

Subsystem: Methionine Metabolism